One subsystem of Ectocarpus_Saccharina_orthofinder (natJimenez/eukaryo_methods), a genome-scale metabolic model of an organism or community that the file does not name: 4 reactions and 11 genes.

reaction | equation | compartment | EC | gene rule | PMID
2-octaprenyl-6-methoxy-1,4-benzoquinone methylase | 2-methoxy-6-all trans-octaprenyl-1,4-benzoquinol + S-adenosyl-L-methionine → H+ + S-adenosyl-L-homocysteine + 6-methoxy-3-methyl-2-all-trans-octaprenyl-1,4-benzoquinol | cytosol | - | (CBJ49027.1) or (CBJ25479.1) or (CBJ30227.1) or (CBN76720.1) or (CBN73982.1) or (CBN78409.1) or (CBN78231.1) | -
Hydroxybenzoate octaprenyltransferase | all-trans-octaprenyl diphosphate + 4-Hydroxybenzoate → 3-octaprenyl-4-hydroxybenzoate + diphosphate | cytosol | - | (CBN80147.2) or (CBJ28590.1) | -
3-demethylubiquinone-8 3-O-methyltransferase | 3-demethylubiquinol-8 + S-adenosyl-L-methionine → H+ + S-adenosyl-L-homocysteine + ubiquinol-8 | cytosol | - | (CBN74712.1) or (CBJ30108.1) | -
octaprenyldihydroxybenzoate methyltransferase | S-adenosyl-L-methionine + 3,4-dihydroxy-5-all-trans-octaprenylbenzoate → 3-methoxy-4-hydroxy-5-all-trans-octaprenylbenzoate + S-adenosyl-L-homocysteine + H+ | cytosol | - | CBN74712.1 | -

Subsystem: ubiquinol-8 biosynthesis (eukaryotic)